Base excision repair - Thermosipho sp. 1063
KEGG pathway thp03410
Organism: Thermosipho sp. 1063 (Prokaryotes > Bacteria > Thermotogota > Thermosipho)
Projected from a reference pathway through KEGG orthologs, so not all of it need apply to this organism.
Class: Genetic Information Processing > Replication and repair

Genes:
* BG95_02965: endonuclease III [K10773; EC 3.2.2.-, 4.2.99.18]
* BG95_01940: uracil-DNA glycosylase [K21929; EC 3.2.2.27]
* BG95_07765: endonuclease IV [K01151; EC 3.1.21.2]
* BG95_01125: DNA polymerase [K02335; EC 2.7.7.7]
* BG95_02630: single-stranded DNA exonuclease RecJ [K07462; EC 3.1.-.-]
* ligA (BG95_08080): NAD-dependent DNA ligase LigA [K01972; EC 6.5.1.2]
